KBase model GCF_000017565.1: Arginine and proline metabolism
Organism: Parvibaculum lavamentivorans DS-1
18 reactions and 19 genes.
The model file names no subsystems; reactions are grouped by the subsystem or pathway that their identifiers have in BiGG, VMH, KEGG or MetaCyc, so a group may be only a fragment of its pathway.

1. N2-Acetyl-L-ornithine:2-oxoglutarate aminotransferase (rxn01637_c0), EC 2.6.1.11
   2-Oxoglutarate + N-Acetylornithine <=> L-Glutamate + 2-Acetamido-5-oxopentanoate  (cytosol)
   Genes: PLAV_RS02045

2. ATP:L-glutamate 5-phosphotransferase (rxn00179_c0), EC 2.7.2.11
   ATP + L-Glutamate <=> ADP + L-Glutamyl 5-phosphate  (cytosol)
   Genes: PLAV_RS07490

3. L-glutamate-5-semialdehyde:NADP+ 5-oxidoreductase (phosphorylating) (rxn02373_c0), EC 1.2.1.41
   NADPH + H+ + L-Glutamyl 5-phosphate => NADP + Phosphate + L-Glutamate5-semialdehyde  (cytosol)
   Genes: PLAV_RS07485

4. L-glutamate 5-semialdehyde dehydratase (spontaneous) (rxn02374_c0)
   L-Glutamate5-semialdehyde => H2O + H+ + 1-Pyrroline-5-carboxylate  (cytosol)

5. L-Proline:NADP+ 5-oxidoreductase (rxn00931_c0), EC 1.5.1.2
   NADP + L-Proline <=> NADPH + 2 H+ + 1-Pyrroline-5-carboxylate  (cytosol)
   Genes: PLAV_RS11480

6. L-Proline:NAD+ 5-oxidoreductase (rxn00929_c0), EC 1.5.1.2
   NAD + L-Proline <=> NADH + 2 H+ + 1-Pyrroline-5-carboxylate  (cytosol)
   Genes: PLAV_RS11480

7. Acetyl-CoA:L-glutamate N-acetyltransferase (rxn00192_c0), EC 2.3.1.1
   Acetyl-CoA + L-Glutamate => CoA + H+ + N-Acetyl-L-glutamate  (cytosol)
   Genes: PLAV_RS08765

8. N2-Acetyl-L-ornithine:L-glutamate N-acetyltransferase (rxn01636_c0), EC 2.3.1.35
   L-Glutamate + N-Acetylornithine <=> Ornithine + N-Acetyl-L-glutamate  (cytosol)
   Genes: PLAV_RS08765

9. N2-Acetyl-L-ornithine amidohydrolase (rxn00469_c0), EC 3.5.1.14, 3.5.1.16
   H2O + N-Acetylornithine <=> Acetate + Ornithine  (cytosol)
   Genes: PLAV_RS02070

10. Carbamoyl-phosphate:L-ornithine carbamoyltransferase (rxn01019_c0), EC 2.1.3.3
   Ornithine + Carbamoylphosphate => Phosphate + H+ + Citrulline  (cytosol)
   Genes: PLAV_RS02050

11. L-ornithine carboxy-lyase (putrescine-forming) (rxn00470_c0), EC 4.1.1.17
   Ornithine + H+ => CO2 + Putrescine  (cytosol)

12. ATP:N-acetyl-L-glutamate 5-phosphotransferase (rxn01917_c0), EC 2.7.2.8
   ATP + N-Acetyl-L-glutamate <=> ADP + n-acetylglutamyl-phosphate  (cytosol)
   Genes: PLAV_RS01525

13. N-acetyl-L-glutamate-5-semialdehyde:NADP+ 5-oxidoreductase (phosphrylating) (rxn02465_c0), EC 1.2.1.38
   NADPH + H+ + n-acetylglutamyl-phosphate => NADP + Phosphate + 2-Acetamido-5-oxopentanoate  (cytosol)
   Genes: PLAV_RS14920

14. 4-Guanidinobutanamide amidohydrolase (rxn02275_c0), EC 3.5.1.4
   H2O + 4-Guanidinobutanamide => NH3 + 4-Guanidinobutanoate  (cytosol)
   Genes: PLAV_RS08790

15. 4-Aminobutyraldehyde:NAD+ oxidoreductase (rxn01459_c0), EC 1.2.1.3
   H2O + NADP + 4-Aminobutanal => NADPH + 2 H+ + GABA  (cytosol)
   Genes: PLAV_RS14185 and PLAV_RS16540 and PLAV_RS00870 and PLAV_RS12050 and PLAV_RS09425 and PLAV_RS05265

16. 4-aminobutanal:NAD+ 1-oxidoreductase (rxn01851_c0), EC 1.2.1.-, 1.2.1.19, 1.2.1.3
   H2O + NAD + 4-Aminobutanal => NADH + 2 H+ + GABA  (cytosol)
   Genes: PLAV_RS14185 and PLAV_RS16540 and PLAV_RS00870 and PLAV_RS12050 and PLAV_RS09425 and PLAV_RS05265

17. Urea-1-carboxylate amidohydrolase (rxn00002_c0), EC 3.5.1.54
   H2O + 3 H+ + Allophanate => 2 CO2 + 2 NH3  (cytosol)
   Genes: PLAV_RS09590

18. Agmatine iminohydrolase (rxn01029_c0), EC 3.5.3.12
   H2O + Agmatine => NH3 + N-Carbamoylputrescine  (cytosol)
   Genes: PLAV_RS14240 and PLAV_RS05830

Genes: PLAV_RS07490, PLAV_RS08765, PLAV_RS02045, PLAV_RS08790, PLAV_RS01525, PLAV_RS11480, PLAV_RS02070, PLAV_RS14185, PLAV_RS16540, PLAV_RS00870, PLAV_RS12050, PLAV_RS09425, PLAV_RS05265, PLAV_RS07485, PLAV_RS14920, PLAV_RS09590, PLAV_RS14240, PLAV_RS05830, PLAV_RS02050